One subsystem of AGORA 1.03 Escherichia sp. 3_2_53FAA, a genome-scale metabolic model of Escherichia sp. 3_2_53FAA: 21 reactions and 19 genes.

1. L-aspartate oxidase, EC 1.4.3.16, 1.4.3.2
   L-aspartate(1-) + H2O + O2 → Hydrogen peroxide + Ammonium + Oxaloacetate  (cytosol)
   Genes: 469598.5.peg.3187

2. L-aspartate oxidase, EC 1.5.99
   L-aspartate(1-) + Fumarate → H+ + Iminoaspartate + Succinate  (cytosol)

3. quinolinate synthase, EC 2.5.1.72
   Dihydroxyacetone phosphate + Iminoaspartate → 2 H2O + phosphate + quinolinate(2-)  (cytosol)
   Genes: 469598.5.peg.272

4. Nicotinate-Nucleotide Diphosphorylase (Carboxylating), EC 2.4.2.19
   2 H+ + 5-Phospho-alpha-D-ribose 1-diphosphate + quinolinate(2-) → CO2 + Nicotinate D-ribonucleotide + Diphosphate  (cytosol)
   Genes: 469598.5.peg.3894

5. Nicotinate-Nucleotide Adenylyltransferase, EC 2.7.7.1, 2.7.7.18
   ATP + H+ + Nicotinate D-ribonucleotide → Deamino-NAD+ + Diphosphate  (cytosol)
   Genes: 469598.5.peg.364

6. NAD synthase (nh3), EC 6.3.1.5, 6.3.5.1
   ATP + Deamino-NAD+ + Ammonium → AMP + H+ + NAD+ + Diphosphate  (cytosol)
   Genes: 469598.5.peg.2002

7. NAD Synthase (Glutamine-Hydrolysing), EC 6.3.5.1
   ATP + Deamino-NAD+ + L-glutamine + H2O → AMP + L-glutamate(1-) + H+ + NAD+ + Diphosphate  (cytosol)

8. Nicotinate-nucleotide dimethylbenzimidazole phosphoribosyltransferase, EC 2.4.2.21
   5,6-Dimethylbenzimidazole + Nicotinate D-ribonucleotide → N1-(5-Phospho-alpha-D-ribosyl)-5,6-dimethylbenzimidazole + H+ + Nicotinate  (cytosol)
   Genes: 469598.5.peg.3247

9. NAPRTase, EC 2.4.2.11
   H+ + Nicotinate + 5-Phospho-alpha-D-ribose 1-diphosphate → Nicotinate D-ribonucleotide + Diphosphate  (cytosol)
   Genes: 469598.5.peg.60

10. Nicotinate D-Ribonucleotide Phosphohydrolase, EC 3.1.3.-, 3.1.3.5
   H2O + Nicotinate D-ribonucleotide → Nicotinate D-ribonucleoside + phosphate  (cytosol)
   Genes: (469598.5.peg.4686 and 469598.5.peg.4687 and 469598.5.peg.4689) or 469598.5.peg.495

11. nucleotide phosphatase, EC 2.4.2.1
   H+ + Nicotinate + alpha-D-Ribose 1-phosphate ⇌ Nicotinate D-ribonucleoside + phosphate  (cytosol)
   Genes: 469598.5.peg.3762

12. L-aspartate oxidase, EC 1.4.3.16
   L-aspartate(1-) + O2 → Hydrogen peroxide + H+ + Iminoaspartate  (cytosol)
   Genes: 469598.5.peg.3187

13. L-aspartate oxidase
   L-aspartate(1-) + FMN → Reduced FMN + H+ + Iminoaspartate  (cytosol)
   Genes: 469598.5.peg.3187

14. NAD Kinase, EC 2.7.1.23
   ATP + NAD+ → ADP + H+ + NADP+  (cytosol)
   Genes: 469598.5.peg.1431

15. NAD kinase (dTTP), EC 2.7.1.23
   dTTP + NAD+ → dTDP + H+ + NADP+  (cytosol)
   Genes: 469598.5.peg.1431

16. nicotinamide-nucleotide adenylyltransferase, EC 2.7.7.1, 2.7.7.18
   ATP + H+ + NMN → NAD+ + Diphosphate  (cytosol)
   Genes: 469598.5.peg.3342 or 469598.5.peg.3768

17. NMN phosphatase
   ADP + H+ + NMN → ATP + N-Ribosylnicotinamide  (cytosol)
   Genes: 469598.5.peg.3342 or 469598.5.peg.3768

18. Purine-Nucleoside Phosphorylase, EC 2.4.2, 2.4.2.1
   phosphate + N-Ribosylnicotinamide ⇌ H+ + Nicotinamide + alpha-D-Ribose 1-phosphate  (cytosol)
   Genes: 469598.5.peg.3762

19. nicotinamidase, EC 3.5.1.19
   H2O + Nicotinamide → Nicotinate + Ammonium  (cytosol)
   Genes: 469598.5.peg.2031

20. NAD(P) transhydrogenase (B-specific)
   NAD+ + NADPH ⇌ NADH + NADP+  (cytosol)
   Genes: (469598.5.peg.1861 and 469598.5.peg.1862) or 469598.5.peg.4713

21. NAD(P) transhydrogenase, EC 1.6.1.1
   2 H+ [extracellular space] + NADH [cytosol] + NADP+ [cytosol] → 2 H+ [cytosol] + NAD+ [cytosol] + NADPH [cytosol]
   Genes: (469598.5.peg.1861 and 469598.5.peg.1862) or 469598.5.peg.4713

Subsystem: NAD metabolism